A KEGG organism pathway
Organism: Bradyrhizobium genosp. L (Prokaryotes > Bacteria > Alphaproteobacteria > Bradyrhizobium)
Projected from a reference pathway through KEGG orthologs, so not all of it need apply to this organism.

## Reactions
  di-trans,poly-cis-Undecaprenyl diphosphate => di-trans,poly-cis-Undecaprenyl phosphate. di-trans,poly-cis-Undecaprenyl diphosphate + H2O <=> di-trans,poly-cis-Undecaprenyl phosphate + Orthophosphate (R05627, EC 3.6.1.27). Catalysed by undecaprenyl-diphosphatase: IC762_00600.
  N-Acetyl-alpha-D-glucosaminyl-diphospho-ditrans,octacis-undecaprenol + UDP-N-acetyl-D-mannosamine => N-Acetyl-beta-D-mannosaminyl-(1->4)-N-acetyl-alpha-D-glucosaminyl-diphospho-ditrans,octacis-undecaprenol. UDP-N-acetyl-D-mannosamine + N-Acetyl-alpha-D-glucosaminyl-diphospho-ditrans,octacis-undecaprenol <=> N-Acetyl-beta-D-mannosaminyl-(1->4)-N-acetyl-alpha-D-glucosaminyl-diphospho-ditrans,octacis-undecaprenol + UDP (R06129, EC 2.4.1.187). Catalysed by N-acetylglucosaminyldiphosphoundecaprenol N-acetyl-beta-D-mannosaminyltransferase: IC762_07510.

This pathway is Teichoic acid biosynthesis - Bradyrhizobium genosp. L.
KEGG pathway bgk00552
Class: Metabolism > Glycan biosynthesis and metabolism

Teichoic acids (TAs) are a class of cell surface glycopolymers found in the cell wall of Gram-positive bacteria. They are anionic polymers consisting of glycerol phosphate (GroP) or ribitol phosphate (RboP) repeat units linked by phosphodiester bonds. There are two types of teichoic acids: wall teichoic acid (WTA), which is attached to peptidoglycan by a disaccharide linkage unit, and lipoteichoic acid (LTA), which is attached to the plasma membrane by the Glc-DAG anchor. The repat units of both WTA and LTA may further be modified by glycosyl residues and/or D-alanine esters, generating structural variations.
